AGORA2 Lactobacillus paracasei subsp paracasei Lpp226, a genome-scale metabolic model of Lactobacillus paracasei subsp paracasei Lpp226: subsystems with one or two reactions
Reactions are grouped by the subsystem they have in other AGORA2 strains.

Cyanoamino acid metabolism
1. 3-cyano-L-alanine carboxy-lyase (3-aminopropiononitrile-forming)
   L-3-Cyanoalanine + 2 H+ <-> 3-Aminopropiononitrile + CO2  (cytoplasm)
   Genes: WP_016389088.1
2. (Z)-phenylacetaldehyde-oxime hydro-lyase
   (Z)-Phenylacetaldehyde oxime <-> Benzyl cyanide + H2O  (cytoplasm)
   Genes: LPP226_RS01480 or WP_003576478.1

Methane metabolism
1. 6-phospho-3-hexuloisomerase, EC 5.3.1.27
   D-arabino-6-Phospho-hex-3-ulose <-> D-Fructose 6-phosphate  (cytoplasm)
   Genes: LPP226_RS07255 or LPP226_RS07390 or WP_016370571.1

Tropane, piperidine and pyridine alkaloid biosynthesis
1. acetyl-CoA:pseudotropine O-acetyltransferase
   Acetyl-CoA + Pseudotropine <-> Acetylpseudotropine + CoA  (cytoplasm)
   Genes: LPP226_RS01655
2. acyl-CoA:pseudotropine O-acyltransferase
   Acyl coenzyme A + Pseudotropine <-> CoA + H+ + O-Acylpseudotropine  (cytoplasm)
   Genes: LPP226_RS01655

Atrazine degradation
1. biuret amidohydrolase
   Biuret + H2O <-> Allophanate + Ammonium  (cytoplasm)
   Genes: WP_003565220.1 or LPP226_RS09970
2. Biuret amidohydrolase
   Biuret + H2O + H+ <-> CO2 + Ammonium + Urea  (cytoplasm)
   Genes: LPP226_RS09970 or WP_003565220.1

C5-branched dibasic acid metabolism
1. (3S)-citryl-CoA oxaloacetate-lyase (acetyl-CoA-forming)
   (3S)-Citryl-CoA <-> Acetyl-CoA + H+ + Oxaloacetate  (cytoplasm)
   Genes: WP_003598966.1
2. methyloxaloacetate carboxy-lyase (2-oxobutanoate-forming)
   2-Oxobutanoate + CO2 <-> H+ + Methyloxaloacetate  (cytoplasm)
   Genes: WP_003598783.1 or LPP226_RS06665

Caffeine metabolism
1. Caffeate carboxy-lyase
   trans-caffeate + H+ <-> 3,4-Dihydroxystyrene + CO2  (cytoplasm)
   Genes: WP_016389088.1

Toluene degradation
1. 4-Carboxymethyl-4-methylbut-2-en-1,4-olide methylmutase
   4-Methylmuconolactone <-> 3-Methylmuconolactone  (cytoplasm)
   Genes: WP_003565990.1

Vitamin C metabolism
1. 2, 3-Dioxo-L-Gulonate Decarboxylase (L-Lyxonate-Forming), EC 4.1.1.-
   (4R,5S)-4,5,6-trihydroxy-2,3-dioxohexanoate + H2O -> CO2 + L-lyxonate  (cytoplasm)
   Genes: WP_016389088.1
2. 2, 3-Dioxo-L-Gulonate Decarboxylase (L-Xylonate-Forming), EC 4.1.1.-
   (4R,5S)-4,5,6-trihydroxy-2,3-dioxohexanoate + H2O -> CO2 + L-xylonate  (cytoplasm)
   Genes: WP_016389088.1

Heparan sulfate degradation
1. B-galactosidase (Lactulose)
   H2O + Lactulose -> D-Fructose + D-Galactose  (cytoplasm)
   Genes: 1256226.3.2875_14.peg or 1256226.3.2876_13.peg

Bile acid metabolism
1. Glycodeoxycholate hydrolysis by bile salt hydrolase (EC 3.5.1.24)
   Glycodeoxycholic Acid + H2O -> deoxycholic acid + Glycine + H+  (extracellular)
   Genes: WP_012491629.1 or WP_016389057.1 or WP_016388863.1 or LPP226_RS07440
2. Taurodeoxycholate hydrolysis by bile salt hydrolase (EC 3.5.1.24)
   H2O + Taurodeoxycholic acid -> deoxycholic acid + Taurine  (extracellular)
   Genes: WP_012491629.1 or WP_016389057.1 or WP_016388863.1 or LPP226_RS07440

tRNA Charging
1. glutamyl-tRNA reductase, EC 1.2.1.70
   L-Glutamyl-tRNA(Glu) + H+ + NADPH -> L-Glutamate 1-semialdehyde + NADP+ + tRNA (Glu)  (cytoplasm)
2. Glutamyl-tRNA synthetase, EC 6.1.1.17
   ATP + L-glutamate + tRNA (Glu) -> AMP + L-Glutamyl-tRNA(Glu) + Diphosphate  (cytoplasm)
   Genes: LPP226_RS08845

Geraniol degradation
1. geranial:NAD+ oxidoreductase
   H2O + NAD+ + trans-Citral <-> Geranic acid + 2 H+ + NADH  (cytoplasm)
   Genes: LPP226_RS12065 or WP_016388701.1

Xylene degradation
1. 2-Hydroxy-3-carboxy-6-oxo-7-methylocta-2,4-dienoate carboxy-lyase
   2-Hydroxy-3-carboxy-6-oxo-7-methylocta-2,4-dienoate + H+ <-> 2-Hydroxy-6-oxo-7-methylocta-2,4-dienoate + CO2  (cytoplasm)
   Genes: WP_016389088.1

Glycosphingolipid metabolism
1. Beta-Galactosidase, EC 3.2.1.23
   gibberellin A1(1-) + H2O -> GA2 + D-Galactose  (cytoplasm)
   Genes: WP_012490885.1 or WP_004559688.1 or LPP226_RS03285

Arachidonic acid metabolism
1. Glutathione Peroxidase, EC 1.11.1.9
   5(S)-HPETE(1-) + 2 Reduced glutathione -> 5(S)-HETE + Oxidized glutathione + H2O  (cytoplasm)
   Genes: WP_003564137.1

Bile acid synthesis
1. Propanoyl Coenzyme A C-Acyltransferase cytosolic
   3a,7a-Dihydroxy-5b-24-oxocholestanoyl-CoA + CoA -> chenodeoxycholoyl coenzyme a + Propanoyl-CoA  (cytoplasm)
   Genes: LPP226_RS02810
2. Alcohol Dehydrogenase Bile Acid Biosynthesis
   NAD+ + 5beta-cholestane-3alpha,7alpha,26-triol <-> H+ + NADH + 3alpha,7alpha-dihydroxy-5beta-cholestan-26-al  (cytoplasm)
   Genes: WP_032789652.1 or LPP226_RS13030 or WP_012492121.1 or LPP226_RS05195 or WP_012492231.1

Biosynthesis of siderophore group nonribosomal peptides
1. isochorismatase, EC 3.3.2.1
   H2O + Isochorismate -> 2,3-Dihydro-2,3-dihydroxybenzoate + Pyruvate  (cytoplasm)
   Genes: LPP226_RS10620

Histone phosphorylation
1. [Protein]-L-serine epimerase
   Protein serine <-> [Protein]-D-serine  (cytoplasm)
   Genes: WP_012491204.1 or LPP226_RS13145
2. ATP:protein-L-histidine N(pi)-phosphotransferase
   ATP + Protein histidine -> ADP + H+ + Protein N-pros-phosphohistidine  (cytoplasm)
   Genes: WP_004559973.1 or LPP226_RS11000 or WP_012490831.1 or LPP226_RS08005

Limonene and pinene degradation
1. cis-2-Methyl-5-isopropylhexa-2,5-dienal dehydrogenase
   cis-2-Methyl-5-isopropylhexa-2,5-dienal + H2O + NAD+ <-> cis-2-Methyl-5-isopropylhexa-2,5-dienoic acid + 2 H+ + NADH  (cytoplasm)
   Genes: LPP226_RS12065 or WP_016388701.1
2. trans-2-Methyl-5-isopropylhexa-2,5-dienal dehydrogenase
   H2O + NAD+ + trans-2-Methyl-5-isopropylhexa-2,5-dienal <-> 2 H+ + NADH + trans-2-Methyl-5-isopropylhexa-2,5-dienoic acid  (cytoplasm)
   Genes: LPP226_RS12065 or WP_016388701.1

Primary amine metabolism
1. N-Methyl-2-oxoglutaramate methylamidohydrolase
   H2O + N-Methyl-2-oxoglutaramate <-> 2-Oxoglutarate + methylammonium  (cytoplasm)
   Genes: WP_003576835.1 or WP_012492133.1 or WP_003607179.1

Chloroalkane and chloroalkene degradation
1. 3-oxopropanoate synthase, EC 4.1.1.-
   Acetaldehyde + CO2 -> H+ + 3-oxopropanoate  (cytoplasm)
   Genes: WP_016389088.1

Unassigned
1. Oxaloacetate Decarboxylase, EC 1.1.1.38, 1.1.1.40, 4.1.1.-, 4.1.1.3
   H+ + Oxaloacetate -> CO2 + Pyruvate  (cytoplasm)
   Genes: LPP226_RS06555 or LPP226_RS06515 or LPP226_RS06520 or WP_003598783.1 or LPP226_RS06665
2. ATP:(R)-Glycerate 3-Phosphotransferase Ec:2.7.1.31
   ATP + D-glycerate -> 3-Phospho-D-glycerate + ADP + H+  (cytoplasm)
   Genes: LPP226_RS12310 or WP_003563577.1

Oxidative phosphorylation
1. Inorganic Diphosphatase, EC 3.6.1.1
   H2O + Diphosphate -> H+ + 2 phosphate  (cytoplasm)
   Genes: WP_003590705.1 or LPP226_RS08450 or WP_003579256.1 or LPP226_RS01985

Lipoate metabolism
1. RE1944, EC 2.3.1.65
   ATP + Lipoate <-> lipoyl-AMP(1-) + Diphosphate  (cytoplasm)
   Genes: LPP226_RS10105

Carbon fixation in photosynthetic organisms
1. Sedoheptulose 1,7-bisphosphate 1-phosphohydrolase
   H2O + Sedoheptulose 1,7-bisphosphate -> phosphate + Sedoheptulose 7-phosphate  (cytoplasm)
   Genes: LPP226_RS09250 or WP_012491496.1 or WP_012492154.1

ROS detoxification
1. Superoxide Dismutase, EC 1.15.1.1
   2 H+ + 2 superoxide -> Hydrogen peroxide + O2  (cytoplasm)
   Genes: WP_016388881.1 or LPP226_RS06590
2. hydrogen peroxide reductase (thioredoxin), EC 1.11.1.7
   Hydrogen peroxide + Reduced thioredoxin -> 2 H2O + Oxidized thioredoxin  (cytoplasm)
   Genes: LPP226_RS13110 or LPP226_RS00790

Steroid metabolism
1. Steryl-Sulfatase, EC 3.1.6.2
   3beta-hydroxyandrost-5-en-17-one 3-sulfate(1-) + H2O -> 3beta-hydroxyandrost-5-en-17-one + H+ + sulfate  (cytoplasm)
   Genes: WP_003604299.1 or LPP226_RS07055

Taurine and hypotaurine metabolism
1. L-arginine:taurine amidinotransferase
   L-arginine + Taurine <-> Ornithine + Taurocyamine  (cytoplasm)
   Genes: WP_003568020.1 or LPP226_RS00560

CoA catabolism
1. ATP:Pantothenate 4-Phosphotransferase, EC 2.7.1.33
   N-[(R)-pantothenoyl]-L-cysteinate + ATP <-> N-((R)-4-Phosphopantothenoyl)-L-cysteine + ADP + H+  (cytoplasm)
   Genes: LPP226_RS06300

Transport
1. Transport of 1,4-Dihydroxy-2-naphthoyl-CoA, hypothetical reaction
   1,4-Dihydroxy-2-naphthoyl-CoA [extracellular] <-> 1,4-Dihydroxy-2-naphthoyl-CoA [cytoplasm]